HNC47_without_fbc (Kange2014/dGSMEF): Methylglyoxal Metabolism
Organism: an organism or community that the file does not name
9 reactions and 8 genes.
The model file names no subsystems; reactions are grouped by the subsystem or pathway that their identifiers have in BiGG, VMH, KEGG or MetaCyc, so a group may be only a fragment of its pathway.

- H2O + O2 + Aminoacetone -> Methylglyoxal + Ammonium + Hydrogen peroxide in the cytosol. Aminoacetone:oxygen oxidoreductase(deaminating)(flavin-containing) (EC 1.4.3.21, 1.4.3.4, 1.4.3.6), no gene assigned.
- Nicotinamide adenine dinucleotide phosphate - reduced + Methylglyoxal + H+ -> Nicotinamide adenine dinucleotide phosphate + Acetol in the cytosol. Aldose reductase (methylglyoxal) (EC 1.1.1, 1.1.1.-), encoded by HNC47_02918 or HNC47_00215 or HNC47_01773 or HNC47_02909.
- H2O + Methylglyoxal -> D-Lactate + H+ in the cytosol. Glyoxalase III (EC 4.2.1.130), no gene assigned.
- Nicotinamide adenine dinucleotide - reduced + Methylglyoxal + H+ -> Nicotinamide adenine dinucleotide + D-Lactaldehyde in the cytosol. D-Lactaldehyde:NAD+ 1-oxidoreductase (EC 1.1.1.78, 1.1.1.79), encoded by HNC47_03923.
- D-Lactaldehyde + Nicotinamide adenine dinucleotide - reduced + H+ <-> Nicotinamide adenine dinucleotide + (R)-Propane-1,2-diol in the cytosol. Lacaldehyde reductase (R-propane-1,2-diol forming) (EC 1.1.1.77), no gene assigned.
- Nicotinamide adenine dinucleotide phosphate - reduced + Methylglyoxal + H+ -> L-Lactaldehyde + Nicotinamide adenine dinucleotide phosphate in the cytosol. L-Lactaldehyde:NADP+ 1-oxidoreductase (EC 1.1.1.283, 1.2.1.49), no gene assigned.
- Reduced glutathione + Methylglyoxal -> (R)-S-Lactoylglutathione in the cytosol. Lactoylglutathione lyase (EC 4.4.1.5), encoded by HNC47_01635.
- H2O + (R)-S-Lactoylglutathione -> D-Lactate + Reduced glutathione + H+ in the cytosol. Hydroxyacylglutathione hydrolase (EC 3.1.2.6), encoded by HNC47_00220.
- Dihydroxyacetone phosphate -> Phosphate + Methylglyoxal in the cytosol. Methylglyoxal synthase (EC 4.2.3.3), encoded by HNC47_00967.